A KEGG organism pathway
Organism: Cutibacterium acnes hdn-1 (Prokaryotes > Bacteria > Actinomycetota > Cutibacterium)
Projected from a reference pathway through KEGG orthologs, so not all of it need apply to this organism.
Only part of this genome's gene assignments is listed here.

[Reaction sequence 1 (genes listed for only part of it)]
1) Chorismate <=> Isochorismate (R01717, EC 5.4.4.2). Catalysed by menaquinone-specific isochorismate synthase: TIA1EST1_04440, TIA1EST1_09545.
2) Isochorismate => 2-Succinyl-5-enolpyruvyl-6-hydroxy-3-cyclohexene-1-carboxylate. Isochorismate + 2-Oxoglutarate <=> 2-Succinyl-5-enolpyruvyl-6-hydroxy-3-cyclohexene-1-carboxylate + CO2 (R08165, EC 2.2.1.9). Catalysed by 2-succinyl-5-enolpyruvyl-6-hydroxy-3-cyclohexene-1-carboxylate synthase: TIA1EST1_04435.
3) 2-Succinyl-5-enolpyruvyl-6-hydroxy-3-cyclohexene-1-carboxylate => (1R,6R)-6-Hydroxy-2-succinylcyclohexa-2,4-diene-1-carboxylate. Reaction R08166.
4) (1R,6R)-6-Hydroxy-2-succinylcyclohexa-2,4-diene-1-carboxylate => 2-Succinylbenzoate. 2-Succinylbenzoate + H2O <=> (1R,6R)-6-Hydroxy-2-succinylcyclohexa-2,4-diene-1-carboxylate (R04031, EC 4.2.1.113). Catalysed by o-succinylbenzoate synthase: TIA1EST1_04430.
5) 2-Succinylbenzoate => 2-Succinylbenzoyl-CoA. ATP + 2-Succinylbenzoate + CoA <=> AMP + Diphosphate + 2-Succinylbenzoyl-CoA (R04030, EC 6.2.1.26). Catalysed by o-succinylbenzoate---CoA ligase: TIA1EST1_04450.
6) 2-Succinylbenzoyl-CoA <=> 1,4-Dihydroxy-2-naphthoyl-CoA. 2-Succinylbenzoyl-CoA <=> 1,4-Dihydroxy-2-naphthoyl-CoA + H2O (R07263, EC 4.1.3.36). Catalysed by naphthoate synthase: TIA1EST1_04455.
7) 1,4-Dihydroxy-2-naphthoyl-CoA => 1,4-Dihydroxy-2-naphthoate. Reaction R07262.
8) 1,4-Dihydroxy-2-naphthoate + all-trans-Polyprenyl diphosphate => Demethylmenaquinol. all-trans-Polyprenyl diphosphate + 1,4-Dihydroxy-2-naphthoate <=> Demethylmenaquinol + Diphosphate + CO2 (R10757, EC 2.5.1.74). Catalysed by 1,4-dihydroxy-2-naphthoate polyprenyltransferase: TIA1EST1_09590.
9) Demethylmenaquinol => Menaquinol. Demethylmenaquinol + S-Adenosyl-L-methionine <=> Menaquinol + S-Adenosyl-L-homocysteine (R09736, EC 2.1.1.163). Catalysed by demethylmenaquinone methyltransferase / 2-methoxy-6-polyprenyl-1,4-benzoquinol methylase: TIA1EST1_09560.

[Further reactions]
  2-Methoxy-6-all-trans-polyprenyl-1,4-benzoquinol => 5-Methoxy-2-methyl-3-(all-trans-polyprenyl)benzene-1,4-diol. S-Adenosyl-L-methionine + 2-Methoxy-6-all-trans-polyprenyl-1,4-benzoquinol <=> S-Adenosyl-L-homocysteine + 5-Methoxy-2-methyl-3-(all-trans-polyprenyl)benzene-1,4-diol (R09737, EC 2.1.1.201). Catalysed by demethylmenaquinone methyltransferase / 2-methoxy-6-polyprenyl-1,4-benzoquinol methylase: TIA1EST1_09560.
  2-Polyprenyl-6-methoxy-1,4-benzoquinone + S-Adenosyl-L-methionine <=> 2-Polyprenyl-3-methyl-6-methoxy-1,4-benzoquinone + S-Adenosyl-L-homocysteine (R08774). Catalysed by demethylmenaquinone methyltransferase / 2-methoxy-6-polyprenyl-1,4-benzoquinol methylase: TIA1EST1_09560.

Name of this pathway: Ubiquinone and other terpenoid-quinone biosynthesis - Cutibacterium acnes hdn-1
KEGG pathway pacn00130
Class: Metabolism > Metabolism of cofactors and vitamins
